Transport in Salmonella enterica subsp. enterica serovar Typhimurium str. LT2 (part 2 of 2)
Subsystem of Salmonella_typhimurium_LT2_SEED_model (yw595/SEED), a genome-scale metabolic model of Salmonella enterica subsp. enterica serovar Typhimurium str. LT2. It holds 207 reactions and 278 genes.
The model file names no subsystems; reactions are grouped by the subsystem or pathway that their identifiers have in BiGG, VMH, KEGG or MetaCyc, so a group may be only a fragment of its pathway.

reaction | equation | compartment | EC | gene rule | PMID
putrescine/ornithine antiporter | Ornithine [cytosol] + Putrescine [extracellular] <=> Ornithine [extracellular] + Putrescine [cytosol] | several | - | peg.673 | -
L-Ornithine-ABC transport | H2O [cytosol] + ATP [cytosol] + Ornithine [extracellular] => ADP [cytosol] + Phosphate [cytosol] + Ornithine [cytosol] + H+ [cytosol] | several | 3.6.3.21 | peg.2278 | -
Fucose 1-phosphate transport via phosphate antiport | 2 Phosphate [cytosol] + L-Fucose 1-phosphate [extracellular] <=> 2 Phosphate [extracellular] + L-Fucose 1-phosphate [cytosol] | several | - | peg.3661 | -
galactarate transport in via proton symport | H+ [extracellular] + D-Mucic acid [extracellular] <=> H+ [cytosol] + D-Mucic acid [cytosol] | several | 2.A.3.1.- | peg.2859 | -
galacturonate transport in via proton symport | H+ [extracellular] + D-Galacturonate [extracellular] <=> H+ [cytosol] + D-Galacturonate [cytosol] | several | 2.A.1.14.- | peg.3025 | -
L-lactate reversible transport via proton symport | H+ [extracellular] + L-Lactate [extracellular] <=> H+ [cytosol] + L-Lactate [cytosol] | several | - | peg.3568 | -
Hexadecanoate transport via proton symport | H+ [extracellular] + Palmitate [extracellular] <=> H+ [cytosol] + Palmitate [cytosol] | several | - | peg.2314 | -
Dipeptide transport via ABC system (ala-gly) | H2O [cytosol] + ATP [cytosol] + L-alanylglycine [extracellular] => ADP [cytosol] + Phosphate [cytosol] + H+ [cytosol] + L-alanylglycine [cytosol] | several | 3.6.3.23, 3.A.1.5.- | (peg.3504 and peg.3505 and peg.3506 and peg.3507 and peg.3508) or (peg.2142 and peg.2143) or (peg.1687 and peg.1688 and peg.1689 and peg.1690 and peg.1691) or (peg.3733) or (peg.441) or (peg.814) | -
deoxyuridine transport in via proton symport | H+ [extracellular] + Deoxyuridine [extracellular] <=> H+ [cytosol] + Deoxyuridine [cytosol] | several | - | (peg.2331) or (peg.3005) | -
inositol transport in via proton symport | H+ [extracellular] + L-Inositol [extracellular] <=> H+ [cytosol] + L-Inositol [cytosol] | several | - | peg.4252 and peg.4253 | -
D-Galactose ABC transport | H2O [cytosol] + ATP [cytosol] + Galactose [extracellular] => ADP [cytosol] + Phosphate [cytosol] + H+ [cytosol] + Galactose [cytosol] | several | - | peg.2113 and peg.2114 and peg.2115 | -
Cob(1)alamin transport via ABC system | H2O [cytosol] + ATP [cytosol] + Cbl [extracellular] => ADP [cytosol] + Phosphate [cytosol] + H+ [cytosol] + Cbl [cytosol] | several | 3.6.3.33 | peg.1297 and peg.1299 and peg.204 and peg.3982 | -
deoxyinosine transport in via proton symport | H+ [extracellular] + Deoxyinosine [extracellular] <=> H+ [cytosol] + Deoxyinosine [cytosol] | several | - | (peg.2331) or (peg.3005) | -
cytochrome oxidase bo3 (ubiquinol-8: 2.5 protons) | 0.5 O2 [cytosol] + 2.5 H+ [cytosol] + Ubiquinol-8 [cytosol] => H2O [cytosol] + 2.5 H+ [extracellular] + Ubiquinone-8 [cytosol] | several | - | (peg.425 and peg.426 and peg.427 and peg.428) or (peg.705) or (peg.713 and peg.714) or (peg.1733 and peg.1734) or (peg.922 and peg.923) | -
L-tryptophan transport in via proton symport | L-Tryptophan [extracellular] + H+ [extracellular] <=> L-Tryptophan [cytosol] + H+ [cytosol] | several | 2.A.3.1.- | (peg.148) or (peg.3168) | -
nitrate transport in via proton symport | H+ [extracellular] + Nitrate [extracellular] <=> H+ [cytosol] + Nitrate [cytosol] | several | - | (peg.1525) or (peg.1706) | -
Nitrate reductase (Menaquinol-8) | 2 H+ [cytosol] + Nitrate [cytosol] + Menaquinol 8 [cytosol] <=> H2O [cytosol] + 2 H+ [extracellular] + Nitrite [cytosol] + Menaquinone 8 [cytosol] | several | - | (peg.3354) or (peg.2183) or (peg.1702 and peg.1703 and peg.1704 and peg.1705) or (peg.1526 and peg.1527 and peg.1528 and peg.1529) | -
Nitrate reductase (Ubiquinol-8) | 2 H+ [cytosol] + Nitrate [cytosol] + Ubiquinol-8 [cytosol] <=> H2O [cytosol] + 2 H+ [extracellular] + Nitrite [cytosol] + Ubiquinone-8 [cytosol] | several | 1.7.99.4 | (peg.2179 and peg.2180 and peg.2181 and peg.2182 and peg.2183) or (peg.1702 and peg.1703 and peg.1704 and peg.1705) or (peg.1526 and peg.1527 and peg.1528 and peg.1529) | -
nitrite transport in via proton symport | H+ [extracellular] + Nitrite [extracellular] <=> H+ [cytosol] + Nitrite [cytosol] | several | - | (peg.1525) or (peg.1706) | -
Trimethylamine N-oxide reductase (menaquinol 8) | H+ [extracellular] + (CH3)3NO [extracellular] + Menaquinol 8 [cytosol] <=> H2O [extracellular] + (CH3)3N [extracellular] + Menaquinone 8 [cytosol] | several | - | peg.3696 and peg.3697 | -
Trimethylamine N-oxide reductase (demethylmenaquinol 8) | H+ [extracellular] + (CH3)3NO [extracellular] + 2-Demethylmenaquinol 8 [cytosol] <=> H2O [extracellular] + (CH3)3N [extracellular] + 2-Demethylmenaquinone 8 [cytosol] | several | - | peg.3696 and peg.3697 | -
Hydrogenase (Demethylmenaquinone-8: 2 protons) | 2 H+ [cytosol] + H2 [cytosol] + 2-Demethylmenaquinone 8 [cytosol] => 2 H+ [extracellular] + 2-Demethylmenaquinol 8 [cytosol] | several | 1.18.99.1 | (peg.1487 and peg.1488) or (peg.3038 and peg.3041) or (peg.1727 and peg.1728) | -
Hydrogenase (menaquinone8: 2 protons) | 2 H+ [cytosol] + H2 [cytosol] + Menaquinone 8 [cytosol] => 2 H+ [extracellular] + Menaquinol 8 [cytosol] | several | 1.18.99.1 | (peg.1487 and peg.1488) or (peg.3038 and peg.3041) or (peg.1727 and peg.1728) | -
cytochrome oxidase bd (menaquinol-8: 2 protons) | 0.5 O2 [cytosol] + 2 H+ [cytosol] + Menaquinol 8 [cytosol] => H2O [cytosol] + 2 H+ [extracellular] + Menaquinone 8 [cytosol] | several | - | (peg.425 and peg.426 and peg.427 and peg.428) or (peg.713 and peg.714) or (peg.1733 and peg.1734) or (peg.705) | -
Thiosulfate-ABC transport | H2O [cytosol] + ATP [cytosol] + H2S2O3 [extracellular] => ADP [cytosol] + Phosphate [cytosol] + H+ [cytosol] + H2S2O3 [cytosol] | several | 3.6.3.25, 7.3.2.d | peg.2357 and peg.2360 | -
L-idonate transport via proton symport, reversible | H+ [extracellular] + L-Idonate [extracellular] <=> H+ [cytosol] + L-Idonate [cytosol] | several | 3.6.3.- | peg.4310 | -
Dipeptide transport via ABC system (gly-met) | H2O [cytosol] + ATP [cytosol] + Gly-Met [extracellular] => ADP [cytosol] + Phosphate [cytosol] + H+ [cytosol] + Gly-Met [cytosol] | several | 3.6.3.23, 3.A.1.5.- | (peg.3504 and peg.3505 and peg.3506 and peg.3507 and peg.3508) or (peg.2142 and peg.2143) or (peg.1687 and peg.1688 and peg.1689 and peg.1690 and peg.1691) or (peg.3733) or (peg.441) or (peg.814) | -
Uracil ion-coupled transport | H+ [extracellular] + Uracil [extracellular] <=> H+ [cytosol] + Uracil [cytosol] | several | 2.A.40.-.- | peg.2413 | -
PHEt6 | L-Phenylalanine [extracellular] + H+ [extracellular] <=> L-Phenylalanine [cytosol] + H+ [cytosol] | several | 2.A.3.1.- | peg.148 and peg.548 | -
glycine transport in/out via proton symport | Glycine [extracellular] + H+ [extracellular] <=> Glycine [cytosol] + H+ [cytosol] | several | 2.A.3.1.- | (peg.6) or (peg.4232) | -
DADNt2 | H+ [extracellular] + Deoxyadenosine [extracellular] <=> H+ [cytosol] + Deoxyadenosine [cytosol] | several | - | peg.2331 and peg.3005 | -
D-galactonate transport via proton symport, reversible | H+ [extracellular] + D-Galactonate [extracellular] <=> H+ [cytosol] + D-Galactonate [cytosol] | several | - | peg.3701 | -
Dipeptide transport via ABC system (ala-his) | H2O [cytosol] + ATP [cytosol] + Ala-His [extracellular] => ADP [cytosol] + Phosphate [cytosol] + H+ [cytosol] + Ala-His [cytosol] | several | 3.6.3.23, 3.A.1.5.- | (peg.3504 and peg.3505 and peg.3506 and peg.3507 and peg.3508) or (peg.2142 and peg.2143) or (peg.1687 and peg.1688 and peg.1689 and peg.1690 and peg.1691) or (peg.3733) or (peg.441) or (peg.814) | -
NMN permease | Nicotinamide ribonucleotide [extracellular] <=> Nicotinamide ribonucleotide [cytosol] | several | - | peg.725 | -
Gly-Leu ABC transporters | H2O [cytosol] + ATP [cytosol] + Gly-Leu [extracellular] => ADP [cytosol] + Phosphate [cytosol] + Gly-Leu [cytosol] | several | 3.A.1.5.- | (peg.3504 and peg.3505 and peg.3506 and peg.3507 and peg.3508) or (peg.2142 and peg.2143) or (peg.1687 and peg.1688 and peg.1689 and peg.1690 and peg.1691) or (peg.3733) or (peg.441) or (peg.814) | -
L-Aspartate-ABC transport | H2O [cytosol] + ATP [cytosol] + L-Aspartate [extracellular] => ADP [cytosol] + Phosphate [cytosol] + L-Aspartate [cytosol] + H+ [cytosol] | several | 3.6.3.21 | peg.642 and peg.643 and peg.644 and peg.645 | -
Xanthosine transport via proton symport | H+ [extracellular] + Xanthosine [extracellular] <=> H+ [cytosol] + Xanthosine [cytosol] | several | - | peg.2338 | -
Lead (Pb+2) ABC transporter | H2O [cytosol] + ATP [cytosol] + Pb [cytosol] => ADP [cytosol] + Phosphate [cytosol] + H+ [cytosol] + Pb [extracellular] | several | - | (peg.339) or (peg.3453) or (peg.483) | -
ADNt2r | H+ [extracellular] + Adenosine [extracellular] <=> H+ [cytosol] + Adenosine [cytosol] | several | - | (peg.2331) or (peg.3005) | -
cobalt transport in/out via permease (no H+) | Co2+ [extracellular] => Co2+ [cytosol] | several | - | peg.3811 | -
ethanolamine transport in/out via proton symport | H+ [extracellular] + Aminoethanol [extracellular] => H+ [cytosol] + Aminoethanol [cytosol] | several | 2.A.3.5.- | peg.2376 | -
Dipeptide transport via ABC system (ala-asp) | H2O [cytosol] + ATP [cytosol] + ala-L-asp-L [extracellular] => ADP [cytosol] + Phosphate [cytosol] + H+ [cytosol] + ala-L-asp-L [cytosol] | several | 3.6.3.23, 3.A.1.5.- | (peg.3504 and peg.3505 and peg.3506 and peg.3507 and peg.3508) or (peg.2142 and peg.2143) or (peg.1687 and peg.1688 and peg.1689 and peg.1690 and peg.1691) or (peg.3733) or (peg.441) or (peg.814) | -
Glucose dehydrogenase (ubiquinone-8 as acceptor) | H2O [extracellular] + D-Glucose [extracellular] + Ubiquinone-8 [cytosol] => H+ [extracellular] + GLCN [extracellular] + Ubiquinol-8 [cytosol] | several | - | peg.167 | -
D-gluconate transport via proton symport | H+ [extracellular] + GLCN [extracellular] <=> H+ [cytosol] + GLCN [cytosol] | several | - | (peg.4310) or (peg.3392) | -
maltohexaose transport via ABC system | H2O [cytosol] + ATP [cytosol] + Maltohexaose [extracellular] => ADP [cytosol] + Phosphate [cytosol] + H+ [cytosol] + Maltohexaose [cytosol] | several | - | peg.4065 and peg.4066 and peg.4067 and peg.4068 and peg.4069 | -
D-alanine transport in via proton symport | H+ [extracellular] + D-Alanine [extracellular] <=> H+ [cytosol] + D-Alanine [cytosol] | several | 2.A.3.1.- | (peg.4232) or (peg.4232) | -
L-Proline-ABC transport | H2O [cytosol] + ATP [cytosol] + L-Proline [extracellular] => ADP [cytosol] + Phosphate [cytosol] + H+ [cytosol] + L-Proline [cytosol] | several | 3.6.3.22 | peg.2712 and peg.2713 and peg.2714 | -
Maltose-ABC transport | H2O [cytosol] + ATP [cytosol] + Maltose [extracellular] => ADP [cytosol] + Phosphate [cytosol] + H+ [cytosol] + Maltose [cytosol] | several | 3.6.3.18, 3.6.3.19, 3.A.1.1.- | peg.4065 and peg.4066 and peg.4067 and peg.4068 and peg.4069 | -
Gly-Phe ABC transporters | H2O [cytosol] + ATP [cytosol] + Gly-Phe [extracellular] => ADP [cytosol] + Phosphate [cytosol] + Gly-Phe [cytosol] | several | 3.A.1.5.- | (peg.3504 and peg.3505 and peg.3506 and peg.3507 and peg.3508) or (peg.2142 and peg.2143) or (peg.1687 and peg.1688 and peg.1689 and peg.1690 and peg.1691) or (peg.3733) or (peg.441) or (peg.814) | -
Thiamin-ABC transport | H2O [cytosol] + ATP [cytosol] + Thiamin [extracellular] => ADP [cytosol] + Phosphate [cytosol] + H+ [cytosol] + Thiamin [cytosol] | several | 7.6.2.p | peg.104 and peg.105 and peg.106 | -
Putrescine-ABC transport | H2O [cytosol] + ATP [cytosol] + Putrescine [extracellular] => ADP [cytosol] + Phosphate [cytosol] + H+ [cytosol] + Putrescine [cytosol] | several | 3.6.3.31 | peg.1183 and peg.1184 and peg.1186 and peg.1187 and peg.840 and peg.841 and peg.842 and peg.843 | -
Cobalamin uptake in via ABC transport | H2O [cytosol] + ATP [cytosol] + Vitamin B12r [extracellular] => ADP [cytosol] + Phosphate [cytosol] + H+ [cytosol] + Vitamin B12r [cytosol] | several | 3.6.3.33 | peg.1297 and peg.1299 and peg.204 | -
Dipeptide transport via ABC system (ala-thr) | H2O [cytosol] + ATP [cytosol] + ala-L-Thr-L [extracellular] => ADP [cytosol] + Phosphate [cytosol] + H+ [cytosol] + ala-L-Thr-L [cytosol] | several | 3.A.1.5.- | (peg.3504 and peg.3505 and peg.3506 and peg.3507 and peg.3508) or (peg.2142 and peg.2143) or (peg.1687 and peg.1688 and peg.1689 and peg.1690 and peg.1691) or (peg.3733) or (peg.441) or (peg.814) | -
Tetradecanoate transport via proton symport | H+ [extracellular] + Myristic acid [extracellular] <=> H+ [cytosol] + Myristic acid [cytosol] | several | - | peg.2314 | -
D-Methionine-ABC transport | H2O [cytosol] + ATP [cytosol] + D-Methionine [extracellular] => ADP [cytosol] + Phosphate [cytosol] + H+ [cytosol] + D-Methionine [cytosol] | several | 7.4.2.j | (peg.242 and peg.243 and peg.244) or (peg.495 and peg.496 and peg.497) | -
Dipeptide transport via ABC system (gly-pro-L) | H2O [cytosol] + ATP [cytosol] + gly-pro-L [extracellular] => ADP [cytosol] + Phosphate [cytosol] + H+ [cytosol] + gly-pro-L [cytosol] | several | 3.A.1.5.- | (peg.3504 and peg.3505 and peg.3506 and peg.3507 and peg.3508) or (peg.2142 and peg.2143) or (peg.1687 and peg.1688 and peg.1689 and peg.1690 and peg.1691) or (peg.3733) or (peg.441) or (peg.814) | -
allantoin transport in via proton symport | H+ [extracellular] + Allantoin [extracellular] <=> H+ [cytosol] + Allantoin [cytosol] | several | - | peg.507 | -
4-aminobutyrate transport in via proton symport | H+ [extracellular] + GABA [extracellular] <=> H+ [cytosol] + GABA [cytosol] | several | - | peg.2695 | -
L-Glutamate-ABC transport | H2O [cytosol] + ATP [cytosol] + L-Glutamate [extracellular] => ADP [cytosol] + Phosphate [cytosol] + L-Glutamate [cytosol] + H+ [cytosol] | several | 3.6.3.21 | peg.642 and peg.643 and peg.644 and peg.645 | -
hydrogenase (ubiquinone-8: 2 protons) | 2 H+ [cytosol] + H2 [cytosol] + Ubiquinone-8 [cytosol] => 2 H+ [extracellular] + Ubiquinol-8 [cytosol] | several | 1.18.99.1 | (peg.1486 and peg.1487 and peg.1488 and peg.1729 and peg.1733 and peg.2745 and peg.2746 and peg.2747 and peg.2748 and peg.2749 and peg.2750 and peg.713) or (peg.3038 and peg.3041) or (peg.1727 and peg.1728 and peg.1729 and peg.1733 and peg.2745 and peg.2746 and peg.2747 and peg.2748 and peg.2749 and peg.2750) | -
PIt6 | Phosphate [cytosol] + H+ [cytosol] => Phosphate [extracellular] + H+ [extracellular] | several | 2.A.20.-.- | peg.3466 | -
D-xylose transport in via proton symport | H+ [extracellular] + Xylose [extracellular] <=> H+ [cytosol] + Xylose [cytosol] | several | - | (peg.3626) or (peg.43) | -
Putrescine transport in via proton symport | H+ [extracellular] + Putrescine [extracellular] => H+ [cytosol] + Putrescine [cytosol] | several | - | peg.673 | -
Dipeptide transport via ABC system (ala-gln) | H2O [cytosol] + ATP [cytosol] + Ala-Gln [extracellular] => ADP [cytosol] + Phosphate [cytosol] + H+ [cytosol] + Ala-Gln [cytosol] | several | 3.6.3.23, 3.A.1.5.- | (peg.3504 and peg.3505 and peg.3506 and peg.3507 and peg.3508) or (peg.2142 and peg.2143) or (peg.1687 and peg.1688 and peg.1689 and peg.1690 and peg.1691) or (peg.3733) or (peg.441) or (peg.814) | -
L-Isoleucine-ABC transport | H2O [cytosol] + ATP [cytosol] + L-Isoleucine [extracellular] => ADP [cytosol] + Phosphate [cytosol] + H+ [cytosol] + L-Isoleucine [cytosol] | several | 3.6.3.22 | peg.3437 and peg.3438 and peg.3439 and peg.3440 and peg.3444 | -
L-alanine transport in via proton symport | L-Alanine [extracellular] + H+ [extracellular] <=> L-Alanine [cytosol] + H+ [cytosol] | several | - | peg.6 | -
TYRt6 | H+ [extracellular] + L-Tyrosine [extracellular] <=> H+ [cytosol] + L-Tyrosine [cytosol] | several | 2.A.3.1.- | (peg.148) or (peg.1875) | -
Deoxycytidine ion-coupled transport | H+ [extracellular] + Deoxycytidine [extracellular] <=> H+ [cytosol] + Deoxycytidine [cytosol] | several | - | (peg.2331) or (peg.3005) | -
H2Ot5 | H2O [cytosol] => H2O [extracellular] | several | - | none (spontaneous) | -
CO2 transport via diffusion | CO2 [extracellular] <=> CO2 [cytosol] | several | - | none (spontaneous) | -
O2 transport via diffusion | O2 [extracellular] <=> O2 [cytosol] | several | - | none (spontaneous) | -
Urea transport via facilitate diffusion | Urea [extracellular] <=> Urea [cytosol] | several | - | none (spontaneous) | -
magnesium transport via ABC system | H2O [cytosol] + ATP [cytosol] + Mg_Mg [extracellular] => ADP [cytosol] + Phosphate [cytosol] + H+ [cytosol] + Mg_Mg [cytosol] | several | 3.6.3.2, 7.2.2.m | UNIVERSAL | -
Fe3+-ABC transport | H2O [cytosol] + ATP [cytosol] + fe3 [extracellular] => ADP [cytosol] + Phosphate [cytosol] + H+ [cytosol] + fe3 [cytosol] | several | 3.6.3.30, 7.2.2.e | UNIVERSAL | -
Crotono-betaine ABC transport | H2O [cytosol] + ATP [cytosol] + crotonobetaine [extracellular] => ADP [cytosol] + Phosphate [cytosol] + H+ [cytosol] + crotonobetaine [cytosol] | several | - | AUTOCOMPLETION | -
Choline ABC transport | H2O [cytosol] + ATP [cytosol] + Choline sulfate [extracellular] => ADP [cytosol] + Phosphate [cytosol] + H+ [cytosol] + Choline sulfate [cytosol] | several | - | AUTOCOMPLETION | -
transport of (r)-3-hydroxybutanoate [extraorganism-cytosol](passive) | (R)-3-Hydroxybutanoate [extracellular] <=> (R)-3-Hydroxybutanoate [cytosol] | several | - | AUTOCOMPLETION | -
Biotin uptake | H+ [extracellular] + BIOT [extracellular] <=> H+ [cytosol] + BIOT [cytosol] | several | - | AUTOCOMPLETION | -
transport of 4-hydroxybenzyl alcohol [extraorganism-cytosol](passive) | 4-Hydroxy-benzylalcohol [extracellular] <=> 4-Hydroxy-benzylalcohol [cytosol] | several | - | AUTOCOMPLETION | -
gamma-butyrobetaine transport in via ABC system | H2O [cytosol] + ATP [cytosol] + gamma-butyrobetaine [extracellular] <=> ADP [cytosol] + Phosphate [cytosol] + H+ [cytosol] + gamma-butyrobetaine [cytosol] | several | - | AUTOCOMPLETION | -
L-arabinose transport via proton symport | H+ [extracellular] + L-Arabinose [extracellular] <=> H+ [cytosol] + L-Arabinose [cytosol] | several | - | AUTOCOMPLETION | -
5-Methylthio-D-ribose transport in/out via proton symport | H+ [extracellular] + 5-Methylthio-D-ribose [extracellular] <=> H+ [cytosol] + 5-Methylthio-D-ribose [cytosol] | several | - | AUTOCOMPLETION | -
N-Acetyl-D-Galactosamine transport in via proton symport | H+ [extracellular] + beta-Methylglucoside [extracellular] <=> H+ [cytosol] + beta-Methylglucoside [cytosol] | several | - | AUTOCOMPLETION | -
S-Adenosyl-L-homocysteine transporter | S-Ribosylhomocysteine [cytosol] <=> S-Ribosylhomocysteine [extracellular] | several | - | AUTOCOMPLETION | -
2-Aminoethyl Phosphonic Acid transport in via proton symport | H+ [extracellular] + Ciliatine [extracellular] <=> H+ [cytosol] + Ciliatine [cytosol] | several | - | AUTOCOMPLETION | -
Taurine-ABC transport | H2O [cytosol] + ATP [cytosol] + Taurine [extracellular] => ADP [cytosol] + Phosphate [cytosol] + H+ [cytosol] + Taurine [cytosol] | several | 3.6.3.36, 3.A.1.17.- | AUTOCOMPLETION | -
tricarballylate transport via proton symport | H+ [extracellular] + tricarballylate [extracellular] <=> H+ [cytosol] + tricarballylate [cytosol] | several | - | AUTOCOMPLETION | -
alpha-Methyl-D-glucoside transport via proton symport | H+ [extracellular] + alpha-Methyl-D-glucoside [extracellular] <=> H+ [cytosol] + alpha-Methyl-D-glucoside [cytosol] | several | - | AUTOCOMPLETION | -
7,8-Diaminononanoate reversible transport via proton symport | H+ [extracellular] + 7-8-Diaminononanoate [extracellular] => H+ [cytosol] + 7-8-Diaminononanoate [cytosol] | several | - | AUTOCOMPLETION | -
Formamide efflux | Formamide [cytosol] <=> Formamide [extracellular] | several | - | AUTOCOMPLETION | -
glycero-3-phosphocholine transport (extracellular to cytosol) | Glycerophosphocholine [extracellular] <=> Glycerophosphocholine [cytosol] | several | - | AUTOCOMPLETION | -
Oxalate transport via proton symport | 2 H+ [extracellular] + Oxalate [extracellular] <=> 2 H+ [cytosol] + Oxalate [cytosol] | several | - | AUTOCOMPLETION | -
Lysine/Cadaverine antiporter | L-Lysine [extracellular] + H+ [extracellular] + Cadaverine [cytosol] <=> L-Lysine [cytosol] + H+ [cytosol] + Cadaverine [extracellular] | several | - | peg.2472 | -
LYSt3r | L-Lysine [cytosol] + H+ [extracellular] <=> L-Lysine [extracellular] + H+ [cytosol] | several | - | (peg.2559) or (peg.2959) | -
L-lysine reversible transport via proton symport | L-Lysine [extracellular] + H+ [extracellular] => L-Lysine [cytosol] + H+ [cytosol] | several | - | peg.2125 | -
L-Lysine-ABC transport | H2O [cytosol] + ATP [cytosol] + L-Lysine [extracellular] => ADP [cytosol] + Phosphate [cytosol] + L-Lysine [cytosol] + H+ [cytosol] | several | 3.6.3.21 | peg.2278 | -
cadmium transport out via ABC system | H2O [cytosol] + ATP [cytosol] + Cd2+ [cytosol] => ADP [cytosol] + Phosphate [cytosol] + H+ [cytosol] + Cd2+ [extracellular] | several | 3.6.3.3, 3.6.3.46, 3.A.3.-.- | (peg.339) or (peg.3453) or (peg.483) | -
cadmium transport in via ABC system | H2O [cytosol] + ATP [cytosol] + Cd2+ [extracellular] => ADP [cytosol] + Phosphate [cytosol] + H+ [cytosol] + Cd2+ [cytosol] | several | - | AUTOCOMPLETION | -
D-ribose transport out via ABC system | H2O [cytosol] + ATP [cytosol] + D-Ribose [cytosol] => ADP [cytosol] + Phosphate [cytosol] + H+ [cytosol] + D-Ribose [extracellular] | several | 3.A.1.2.- | peg.3754 and peg.3755 and peg.3756 and peg.3757 | -
D-Ribose ABC transport | H2O [cytosol] + ATP [cytosol] + D-Ribose [extracellular] => ADP [cytosol] + Phosphate [cytosol] + H+ [cytosol] + D-Ribose [cytosol] | several | 3.6.3.17 | peg.3754 and peg.3755 and peg.3756 and peg.3757 | -
Mercury (Hg+2) ABC transporter | H2O [cytosol] + ATP [cytosol] + Hg2+ [cytosol] => ADP [cytosol] + Phosphate [cytosol] + H+ [cytosol] + Hg2+ [extracellular] | several | - | (peg.339) or (peg.3453) or (peg.483) | -
mercury transport | Hg2+ [extracellular] => Hg2+ [cytosol] | several | - | AUTOCOMPLETION | -
Copper transport via ABC system | H2O [cytosol] + ATP [cytosol] + Cu2+ [extracellular] => ADP [cytosol] + Phosphate [cytosol] + Cu2+ [cytosol] + H+ [cytosol] | several | - | (peg.339) or (peg.3453) or (peg.483) | -
Copper export via ATPase | H2O [cytosol] + ATP [cytosol] + Cu2+ [cytosol] => ADP [cytosol] + Phosphate [cytosol] + Cu2+ [extracellular] + H+ [cytosol] | several | 3.6.3.-, 3.6.3.4, 3.A.3.-.- | (peg.339) or (peg.3453) or (peg.483) | -